GCA_000026225.1 (dienerlab/2026_strain_course): PWY-8427
Organism: an organism or community that the file does not name
44 reactions and 6 genes.

1. (3R)-3-Hydroxybutanoyl-[acyl-carrier-protein] hydro-lyase, EC 4.2.1.59
   (R)-3-Hydroxybutanoyl-[acyl-carrier protein] -> H2O + But-2-enoyl-[acyl-carrier protein]  (cytosol)
   Genes: CU928158_2_1016 or CU928158_2_195

2. 3-hydroxyacyl-[acyl-carrier-protein] dehydratase (n-C4:0), EC 4.2.1.59
   (R)-3-Hydroxyacyl-[acyl-carrier protein] <-> H2O + But-2-enoyl-[acyl-carrier protein]  (cytosol)
   Genes: CU928158_2_1016 or CU928158_2_195

3. (3R)-3-Hydroxybutanoyl-[acyl-carrier-protein] hydro-lyase, EC 4.2.1.59
   D-3-Hydroxyhexanoyl-[acp] <-> H2O + (2E)-Hexenoyl-[acp]  (cytosol)
   Genes: CU928158_2_1016 or CU928158_2_1190 or CU928158_2_195 or CU928158_2_42

4. (3R)-3-Hydroxypalmitoyl-[acyl-carrier-protein] hydro-lyase, EC 4.2.1.59
   R-3-hydroxypalmitoyl-acyl-carrierprotein- <-> H2O + (2E)-Hexadecenoyl-[acp]  (cytosol)
   Genes: CU928158_2_1016 or CU928158_2_1190 or CU928158_2_195 or CU928158_2_42

5. (3R)-3-Hydroxybutanoyl-[acyl-carrier-protein] hydro-lyase, EC 4.2.1.59
   (R)-3-Hydroxyoctanoyl-[acyl-carrier protein] -> H2O + (2E)-Octenoyl-[acp]  (cytosol)
   Genes: CU928158_2_1016 or CU928158_2_1190 or CU928158_2_195 or CU928158_2_42

6. (3R)-3-Hydroxypalmitoyl-[acyl-carrier-protein] hydro-lyase, EC 4.2.1.59
   HMA <-> H2O + (2E)-Tetradecenoyl-[acp]  (cytosol)
   Genes: CU928158_2_1016 or CU928158_2_1190 or CU928158_2_195 or CU928158_2_42

7. (3R)-3-Hydroxypalmitoyl-[acyl-carrier-protein]:NADP+ oxidoreductase, EC 1.1.1.100
   NADP + R-3-hydroxypalmitoyl-acyl-carrierprotein- <-> H+ + NADPH + 3-oxohexadecanoyl-acp  (cytosol)
   Genes: CU928158_2_1190 or CU928158_2_1735 or CU928158_2_3295 or CU928158_2_42

8. (3R)-3-Hydroxyhexanoyl-[acyl-carrier-protein]:NADP+ oxidoreductase, EC 1.1.1.100
   NADP + D-3-Hydroxyhexanoyl-[acp] <-> H+ + NADPH + 3-Oxohexanoyl-[acp]  (cytosol)
   Genes: CU928158_2_1190 or CU928158_2_1735 or CU928158_2_3295 or CU928158_2_42

9. (3R)-3-Hydroxydecanoyl-[acyl-carrier-protein]:NADP+ oxidoreductase, EC 1.1.1.100
   H+ + NADPH + 3-oxodecanoyl-acp -> NADP + (R)-3-Hydroxydecanoyl-[acyl-carrier protein]  (cytosol)
   Genes: CU928158_2_1190 or CU928158_2_1735 or CU928158_2_3295 or CU928158_2_42

10. (3R)-3-Hydroxybutanoyl-[acyl-carrier-protein] hydro-lyase, EC 4.2.1.59
   (R)-3-Hydroxydecanoyl-[acyl-carrier protein] <-> H2O + (2E)-Decenoyl-[acp]  (cytosol)
   Genes: CU928158_2_1016 or CU928158_2_1190 or CU928158_2_195 or CU928158_2_42

11. (3R)-3-Hydroxybutanoyl-[acyl-carrier protein]:NADP+ oxidoreductase, EC 1.1.1.100
   NADP + (R)-3-Hydroxybutanoyl-[acyl-carrier protein] <-> H+ + NADPH + Acetoacetyl-ACP  (cytosol)
   Genes: CU928158_2_1190 or CU928158_2_1735 or CU928158_2_3295 or CU928158_2_42

12. (3R)-3-Hydroxydodecanoyl-[acyl-carrier-protein]:NADP+ oxidoreductase, EC 1.1.1.100
   NADP + D-3-Hydroxydodecanoyl-[acp] <-> H+ + NADPH + 3-oxododecanoyl-acp  (cytosol)
   Genes: CU928158_2_1190 or CU928158_2_1735 or CU928158_2_3295 or CU928158_2_42

13. (3R)-3-Hydroxyoctanoyl-[acyl-carrier-protein]:NADP+ oxidoreductase, EC 1.1.1.100
   NADP + (R)-3-Hydroxyoctanoyl-[acyl-carrier protein] <-> H+ + NADPH + 3-oxooctanoyl-acp  (cytosol)
   Genes: CU928158_2_1190 or CU928158_2_1735 or CU928158_2_3295 or CU928158_2_42

14. (3R)-3-Hydroxytetradecanoyl-[acyl-carrier-protein]:NADP+ oxidoreductase, EC 1.1.1.100
   NADP + HMA <-> H+ + NADPH + 3-oxotetradecanoyl-acp  (cytosol)
   Genes: CU928158_2_1190 or CU928158_2_1735 or CU928158_2_3295 or CU928158_2_42

15. 4-methyl-3-oxo-hexanoyl-ACP:NADP+ oxidoreductase, EC 1.1.1.100
   H+ + NADPH + 4-methyl-3-oxo-hexanoyl-ACP <-> NADP + 4-methyl-3-hydroxy-hexanoyl-ACP  (cytosol)
   Genes: CU928158_2_1735 or CU928158_2_3295

16. 6-methyl-3-oxo-octanoyl-ACP:NADP+ oxidoreductase, EC 1.1.1.100
   H+ + NADPH + 6-methyl-3-oxo-octanoyl-ACP <-> NADP + 6-methyl-3-hydroxy-octanoyl-ACP  (cytosol)
   Genes: CU928158_2_1735 or CU928158_2_3295

17. 8-methyl-3-oxo-decanoyl-ACP:NADP+ oxidoreductase, EC 1.1.1.100
   H+ + NADPH + 8-methyl-3-oxo-decanoyl-ACP <-> NADP + 8-methyl-3-hydroxy-decanoyl-ACP  (cytosol)
   Genes: CU928158_2_1735 or CU928158_2_3295

18. 10-methyl-3-oxo-dodecanoyl-ACP:NADP+ oxidoreductase, EC 1.1.1.100
   H+ + NADPH + 10-methyl-3-oxo-dodecanoyl-ACP <-> NADP + 10-methyl-3-hydroxy-dodecanoyl-ACP  (cytosol)
   Genes: CU928158_2_1735 or CU928158_2_3295

19. 12-methyl-3-oxo-tetra-decanoyl-ACP:NADP+ oxidoreductase, EC 1.1.1.100
   H+ + NADPH + 12-methyl-3-oxo-tetra-decanoyl-ACP <-> NADP + 12-methyl-3-hydroxy-tetra-decanoyl-ACP  (cytosol)
   Genes: CU928158_2_1735 or CU928158_2_3295

20. 14-methyl-3-oxo-hexa-decanoyl-ACP:NADP+ oxidoreductase, EC 1.1.1.100
   H+ + NADPH + 14-methyl-3-oxo-hexa-decanoyl-ACP <-> NADP + 14-methyl-3-hydroxy-hexa-decanoyl-ACP  (cytosol)
   Genes: CU928158_2_1735 or CU928158_2_3295

21. 5-methyl-3-oxo-hexanoyl-ACP:NADP+ oxidoreductase, EC 1.1.1.100
   H+ + NADPH + 5-methyl-3-oxo-hexanoyl-ACP <-> NADP + 5-methyl-3-hydroxy-hexanoyl-ACP  (cytosol)
   Genes: CU928158_2_1735 or CU928158_2_3295

22. 7-methyl-3-oxo-octanoyl-ACP:NADP+ oxidoreductase, EC 1.1.1.100
   H+ + NADPH + 7-methyl-3-oxo-octanoyl-ACP <-> NADP + 7-methyl-3-hydroxy-octanoyl-ACP  (cytosol)
   Genes: CU928158_2_1735 or CU928158_2_3295

23. 9-methyl-3-oxo-decanoyl-ACP:NADP+ oxidoreductase, EC 1.1.1.100
   H+ + NADPH + 9-methyl-3-oxo-decanoyl-ACP <-> NADP + 9-methyl-3-hydroxy-decanoyl-ACP  (cytosol)
   Genes: CU928158_2_1735 or CU928158_2_3295

24. 11-methyl-3-oxo-dodecanoyl-ACP:NADP+ oxidoreductase, EC 1.1.1.100
   H+ + NADPH + 11-methyl-3-oxo-dodecanoyl-ACP <-> NADP + 11-methyl-3-hydroxy-dodecanoyl-ACP  (cytosol)
   Genes: CU928158_2_1735 or CU928158_2_3295

25. 13-methyl-3-oxo-tetra-decanoyl-ACP:NADP+ oxidoreductase, EC 1.1.1.100
   H+ + NADPH + 13-methyl-3-oxo-tetra-decanoyl-ACP <-> NADP + 13-methyl-3-hydroxy-tetra-decanoyl-ACP  (cytosol)
   Genes: CU928158_2_1735 or CU928158_2_3295

26. 15-methyl-3-oxo-hexa-decanoyl-ACP:NADP+ oxidoreductase, EC 1.1.1.100
   H+ + NADPH + 15-methyl-3-oxo-hexa-decanoyl-ACP <-> NADP + 15-methyl-3-hydroxy-hexa-decanoyl-ACP  (cytosol)
   Genes: CU928158_2_1735 or CU928158_2_3295

27. 4-methyl-3-oxo-pentanoyl-ACP:NADP+ oxidoreductase, EC 1.1.1.100
   H+ + NADPH + 4-methyl-3-oxo-pentanoyl-ACP <-> NADP + 4-methyl-3-hydroxy-pentanoyl-ACP  (cytosol)
   Genes: CU928158_2_1735 or CU928158_2_3295

28. 6-methyl-3-oxo-heptanoyl-ACP:NADP+ oxidoreductase, EC 1.1.1.100
   H+ + NADPH + 6-methyl-3-oxo-heptanoyl-ACP <-> NADP + 6-methyl-3-hydroxy-heptanoyl-ACP  (cytosol)
   Genes: CU928158_2_1735 or CU928158_2_3295

29. 8-methyl-3-oxo-nonanoyl-ACP:NADP+ oxidoreductase, EC 1.1.1.100
   H+ + NADPH + 8-methyl-3-oxo-nonanoyl-ACP <-> NADP + 8-methyl-3-hydroxy-nonanoyl-ACP  (cytosol)
   Genes: CU928158_2_1735 or CU928158_2_3295

30. 10-methyl-3-oxo-undecanoyl-ACP:NADP+ oxidoreductase, EC 1.1.1.100
   H+ + NADPH + 10-methyl-3-oxo-undecanoyl-ACP <-> NADP + 10-methyl-3-hydroxy-undecanoyl-ACP  (cytosol)
   Genes: CU928158_2_1735 or CU928158_2_3295

31. 12-methyl-3-oxo-tridecanoyl-ACP:NADP+ oxidoreductase, EC 1.1.1.100
   H+ + NADPH + 12-methyl-3-oxo-tridecanoyl-ACP <-> NADP + 12-methyl-3-hydroxy-tridecanoyl-ACP  (cytosol)
   Genes: CU928158_2_1735 or CU928158_2_3295

32. 14-methyl-3-oxo-pentadecanoyl-ACP:NADP+ oxidoreductase, EC 1.1.1.100
   H+ + NADPH + 14-methyl-3-oxo-pentadecanoyl-ACP <-> NADP + 14-methyl-3-hydroxy-pentadecanoyl-ACP  (cytosol)
   Genes: CU928158_2_1735 or CU928158_2_3295

33. 3-Hydroxyoctodecanoyl-ACP:NADP+ oxidoreductase, EC 1.1.1.100
   H+ + NADPH + 3-Oxooctodecanoyl-ACP <-> NADP + 3-Hydroxyoctodecanoyl-ACP  (cytosol)
   Genes: CU928158_2_1735 or CU928158_2_3295

34. (3R)-3-Hydroxypalmitoyl-[acyl-carrier protein] hydro-lyase, EC 4.2.1.59
   R-3-hydroxypalmitoyl-acyl-carrierprotein- <-> H2O + 2-Hexadecenoyl-[acyl-carrier protein]  (cytosol)
   Genes: CU928158_2_1016 or CU928158_2_195

35. 3-oxoacyl-[acyl-carrier-protein] reductase (n-C12:1), EC 1.1.1.100
   H+ + NADPH + 3-oxo-cis-dodec-5-enoyl-[acyl-carrier protein] <-> NADP + (R)-3-hydroxy-cis-dodec-5-enoyl-[acyl-carrier protein]  (cytosol)
   Genes: CU928158_2_1735 or CU928158_2_3295

36. 3-hydroxyacyl-[acyl-carrier-protein] dehydratase (n-C12:1), EC 4.2.1.59
   (R)-3-hydroxy-cis-dodec-5-enoyl-[acyl-carrier protein] -> H2O + trans-3-cis-5-dodecenoyl-[acyl-carrier protein]  (cytosol)
   Genes: CU928158_2_1016 or CU928158_2_195

37. 3-oxoacyl-[acyl-carrier-protein] reductase (n-C14:1), EC 1.1.1.100
   H+ + NADPH + 3-oxo-cis-myristol-7-eoyl-[acyl-carrier protein] <-> NADP + (R)-3-hydroxy-cis-myristol-7-eoyl-[acyl-carrier protein]  (cytosol)
   Genes: CU928158_2_1735 or CU928158_2_3295

38. 3-hydroxyacyl-[acyl-carrier-protein] dehydratase (n-C14:1), EC 4.2.1.59
   (R)-3-hydroxy-cis-myristol-7-eoyl-[acyl-carrier protein] -> H2O + trans-3-cis-7-myristoleoyl-[acyl-carrier protein]  (cytosol)
   Genes: CU928158_2_1016 or CU928158_2_195

39. 3-oxoacyl-[acyl-carrier-protein] reductase (n-C16:1), EC 1.1.1.100
   H+ + NADPH + 3-oxo-cis-palm-9-eoyl-[acyl-carrier protein] <-> NADP + (R)-3-hydroxy-cis-palm-9-eoyl-[acyl-carrier protein]  (cytosol)
   Genes: CU928158_2_1735 or CU928158_2_3295

40. 3-hydroxyacyl-[acyl-carrier-protein] dehydratase (n-C16:1), EC 4.2.1.59
   (R)-3-hydroxy-cis-palm-9-eoyl-[acyl-carrier protein] -> H2O + trans-3-cis-9-palmitoleoyl-[acyl-carrier protein]  (cytosol)
   Genes: CU928158_2_1016 or CU928158_2_195

41. 3-oxoacyl-[acyl-carrier-protein] reductase (n-C18:0), EC 1.1.1.100
   H+ + NADPH + 3-Oxooctadecanoyl-[acyl-carrier protein] <-> NADP + R-3-Hydroxyoctadecanoyl-acyl-carrierprotein-  (cytosol)
   Genes: CU928158_2_1735 or CU928158_2_3295

42. 3-hydroxyacyl-[acyl-carrier-protein] dehydratase (n-C18:0), EC 4.2.1.59
   R-3-Hydroxyoctadecanoyl-acyl-carrierprotein- -> H2O + trans-octadec-2-enoyl-[acyl-carrier protein]  (cytosol)
   Genes: CU928158_2_1016 or CU928158_2_195

43. 3-oxoacyl-[acyl-carrier-protein] reductase (n-C18:1), EC 1.1.1.100
   H+ + NADPH + 3-oxo-cis-vacc-11-enoyl-[acyl-carrier protein] <-> NADP + (R)-3-hydroxy-cis-vacc-11-enoyl-[acyl-carrier protein]  (cytosol)
   Genes: CU928158_2_1735 or CU928158_2_3295

44. 3-hydroxyacyl-[acyl-carrier-protein] dehydratase (n-C18:1), EC 4.2.1.59
   (R)-3-hydroxy-cis-vacc-11-enoyl-[acyl-carrier protein] -> H2O + trans-3-cis-11-vacceoyl-[acyl-carrier protein]  (cytosol)
   Genes: CU928158_2_1016 or CU928158_2_195

Genes: CU928158_2_1016, CU928158_2_195, CU928158_2_1190, CU928158_2_42, CU928158_2_1735, CU928158_2_3295